# Ascorbate and aldarate metabolism - Prosthecochloris sp. HL-130-GSB
KEGG pathway prs00053
Organism: Prosthecochloris sp. HL-130-GSB (Prokaryotes > Bacteria > Chlorobiota > Prosthecochloris)
Projected from a reference pathway through KEGG orthologs, so not all of it need apply to this organism.
Class: Metabolism > Carbohydrate metabolism

Reactions
  UDP-glucose => UDP-glucuronate. UDP-glucose + H2O + 2 NAD+ <=> UDP-glucuronate + 2 NADH + 2 H+ (R00286, EC 1.1.1.22). Catalysed by UDPglucose 6-dehydrogenase: B9H02_06375.
  D-Glucuronolactone <=> D-Glucarate. D-Glucuronolactone + NAD+ + 2 H2O <=> D-Glucarate + NADH + H+ (R02957, EC 1.2.1.3). Catalysed by aldehyde dehydrogenase (NAD+): B9H02_09630.
  2,5-Dioxopentanoate <=> 2-Oxoglutarate. 2,5-Dioxopentanoate + NADP+ + H2O <=> 2-Oxoglutarate + NADPH + H+ (R00264, EC 1.2.1.3). Catalysed by aldehyde dehydrogenase (NAD+): B9H02_09630.
